A KEGG organism pathway
Organism: Cereibacter sphaeroides ATCC 17025 (Prokaryotes > Bacteria > Alphaproteobacteria > Cereibacter) (part 6 of 8)
Derived from the reference map by orthology, which does not show that the pathway is active here.

[Further reactions]
  CoA <=> Acyl-carrier protein. CoA + Apo-[acyl-carrier protein] <=> Adenosine 3',5'-bisphosphate + Acyl-carrier protein (R01625, EC 2.7.8.7). Catalysed by holo-[acyl-carrier protein] synthase: Rsph17025_2573.
  Pantetheine 4'-phosphate <=> Dephospho-CoA. Dephospho-CoA + H2O <=> Pantetheine 4'-phosphate + AMP (R03036, EC 3.6.1.9). Catalysed by nucleoside triphosphate diphosphatase: Rsph17025_1109.
  Acetyl-CoA <=> Malonyl-CoA. Malonyl-CoA <=> Acetyl-CoA + CO2 (R00233, EC 4.1.1.9). Catalysed by malonyl-CoA decarboxylase: Rsph17025_3567.
  Acetoacetyl-CoA <=> Acetoacetate. Succinyl-CoA + Acetoacetate <=> Succinate + Acetoacetyl-CoA (R00410, EC 2.8.3.5). Catalysed by 3-oxoacid CoA-transferase subunit A: Rsph17025_3108; 3-oxoacid CoA-transferase subunit B: Rsph17025_3109.
  Acetoacetyl-CoA <=> (S)-3-Hydroxybutanoyl-CoA. (S)-3-Hydroxybutanoyl-CoA + NADP+ <=> Acetoacetyl-CoA + NADPH + H+ (R01976, EC 1.1.1.157). Catalysed by 3-hydroxybutyryl-CoA dehydrogenase: Rsph17025_2559.
  (S)-3-Hydroxybutanoyl-CoA <=> (R)-3-Hydroxybutanoyl-CoA (R03276, EC 5.1.2.3). Catalysed by 3-hydroxyacyl-CoA dehydrogenase / enoyl-CoA hydratase / 3-hydroxybutyryl-CoA epimerase: Rsph17025_2296.
  (R)-3-Hydroxybutanoyl-CoA <=> Poly-beta-hydroxybutyrate. n (R)-3-Hydroxybutanoyl-CoA <=> Poly-beta-hydroxybutyrate + n CoA (R04254, EC 2.3.1.304). Catalysed by poly[(R)-3-hydroxyalkanoate] polymerase subunit PhaC: Rsph17025_0854, Rsph17025_2695.
  Poly-beta-hydroxybutyrate <=> (R)-3-((R)-3-Hydroxybutanoyloxy)butanoate. Poly-beta-hydroxybutyrate + H2O <=> Poly[(R)-3-hydroxybutanoate]x + (R)-3-((R)-3-Hydroxybutanoyloxy)butanoate (R05118, EC 3.1.1.75). Catalysed by poly(3-hydroxybutyrate) depolymerase: Rsph17025_0853.
  Propanoyl-CoA <=> Propanoyl phosphate. Propanoyl-CoA + Orthophosphate <=> Propanoyl phosphate + CoA (R00921, EC 2.3.1.8). Catalysed by phosphate acetyltransferase: Rsph17025_2693.
  Methylmalonate <=> (R)-Methylmalonyl-CoA. Methylmalonate + CoA + ATP <=> (R)-Methylmalonyl-CoA + AMP + Diphosphate (R03383, EC 6.2.1.-). Catalysed by malonyl-CoA/methylmalonyl-CoA synthetase: Rsph17025_3566.
  L-Glutamate <=> L-Glutamine. L-Glutamine + H2O <=> L-Glutamate + Ammonia (R00256, EC 3.5.1.2, 6.3.5.5). Catalysed by carbamoyl-phosphate synthase large subunit: Rsph17025_0361; carbamoyl-phosphate synthase small subunit: Rsph17025_0661; phosphoribosylformylglycinamidine synthase subunit PurQ / glutaminase: Rsph17025_0713.
  L-Glutamate <=> D-Glutamate (R00260, EC 5.1.1.3). Catalysed by glutamate racemase: Rsph17025_0897.
  2-Oxoglutarate <=> L-Glutamate. 2 L-Glutamate + NADP+ <=> L-Glutamine + 2-Oxoglutarate + NADPH + H+ (R00114, EC 1.4.1.13). Catalysed by glutamate synthase (NADPH) large chain: Rsph17025_2781; glutamate synthase (NADPH) small chain: Rsph17025_2778.
  L-Glutamate <=> (S)-1-Pyrroline-5-carboxylate. (S)-1-Pyrroline-5-carboxylate + NAD+ + 2 H2O <=> L-Glutamate + NADH + H+ (R00707, EC 1.2.1.88). Catalysed by RHH-type transcriptional regulator, proline utilization regulon repressor / proline dehydrogenase / delta 1-pyrroline-5-carboxylate dehydrogenase: Rsph17025_2326.
  2-Oxoglutarate <=> L-Glutamate. L-Glutamate + NAD+ + H2O <=> 2-Oxoglutarate + Ammonia + NADH + H+ (R00243, EC 1.4.1.3). Catalysed by glutamate dehydrogenase (NAD(P)+): Rsph17025_0839.
  Glyoxylate <=> Glycolate. Glycolate + NADP+ <=> Glyoxylate + NADPH + H+ (R00465, EC 1.1.1.79). Catalysed by glyoxylate/hydroxypyruvate reductase: Rsph17025_2055.
  (4R)-4-Hydroxy-2-oxoglutarate <=> L-erythro-4-Hydroxyglutamate. L-erythro-4-Hydroxyglutamate + 2-Oxoglutarate <=> (4R)-4-Hydroxy-2-oxoglutarate + L-Glutamate (R05052, EC 2.6.1.1). Catalysed by aspartate aminotransferase: Rsph17025_0412, Rsph17025_2058; aspartate aminotransferase: Rsph17025_0121.
  L-erythro-4-Hydroxyglutamate <=> L-1-Pyrroline-3-hydroxy-5-carboxylate. L-1-Pyrroline-3-hydroxy-5-carboxylate + NAD+ + 2 H2O <=> L-erythro-4-Hydroxyglutamate + NADH + H+ (R04444, EC 1.2.1.88). Catalysed by RHH-type transcriptional regulator, proline utilization regulon repressor / proline dehydrogenase / delta 1-pyrroline-5-carboxylate dehydrogenase: Rsph17025_2326.
  L-erythro-4-Hydroxyglutamate <=> L-1-Pyrroline-3-hydroxy-5-carboxylate. L-1-Pyrroline-3-hydroxy-5-carboxylate + NADP+ + 2 H2O <=> L-erythro-4-Hydroxyglutamate + NADPH + H+ (R04445, EC 1.2.1.88). Catalysed by RHH-type transcriptional regulator, proline utilization regulon repressor / proline dehydrogenase / delta 1-pyrroline-5-carboxylate dehydrogenase: Rsph17025_2326.
  L-erythro-4-Hydroxyglutamate <=> L-4-Hydroxyglutamate semialdehyde. L-erythro-4-Hydroxyglutamate + NADH + H+ <=> L-4-Hydroxyglutamate semialdehyde + NAD+ + H2O (R05051, EC 1.2.1.88). Catalysed by RHH-type transcriptional regulator, proline utilization regulon repressor / proline dehydrogenase / delta 1-pyrroline-5-carboxylate dehydrogenase: Rsph17025_2326.
  (4R)-4-Hydroxy-2-oxoglutarate <=> L-erythro-4-Hydroxyglutamate. D-Aspartate + (4R)-4-Hydroxy-2-oxoglutarate <=> Oxaloacetate + L-erythro-4-Hydroxyglutamate (R05053, EC 2.6.1.21). Catalysed by D-alanine transaminase: Rsph17025_2484.
  Glyoxylate <=> Glycolate. Glycolate + Acceptor <=> Glyoxylate + Reduced acceptor (R00476, EC 1.1.99.14). Catalysed by glycolate dehydrogenase FAD-linked subunit: Rsph17025_0208; glycolate dehydrogenase FAD-binding subunit: Rsph17025_0209; glycolate dehydrogenase iron-sulfur subunit: Rsph17025_0210.
  L-Serine + Glyoxylate <=> Glycine + Hydroxypyruvate. L-Serine + Pyruvate <=> Hydroxypyruvate + L-Alanine (R00585, EC 2.6.1.51). Catalysed by alanine-glyoxylate transaminase / serine-glyoxylate transaminase / serine-pyruvate transaminase: Rsph17025_2018.
  Hydroxypyruvate <=> 2-Hydroxy-3-oxopropanoate (R01394, EC 5.3.1.22). Catalysed by hydroxypyruvate isomerase: Rsph17025_4043.
  Glycine <=> L-2-Amino-3-oxobutanoic acid. Acetyl-CoA + Glycine <=> CoA + L-2-Amino-3-oxobutanoic acid (R00371, EC 2.3.1.29). Catalysed by glycine C-acetyltransferase: Rsph17025_1900.
  Glycine <=> L-Threonine. L-Threonine <=> Glycine + Acetaldehyde (R00751, EC 4.1.2.48). Catalysed by threonine aldolase: Rsph17025_2198.
  L-Threonine <=> L-2-Amino-3-oxobutanoic acid. L-Threonine + NAD+ <=> L-2-Amino-3-oxobutanoic acid + NADH + H+ (R01465, EC 1.1.1.103). Catalysed by threonine 3-dehydrogenase: Rsph17025_1899.
  Pyruvate <=> (S)-Lactate. (S)-Lactate + 2 Ferricytochrome c <=> Pyruvate + 2 Ferrocytochrome c + 2 H+ (R00196, EC 1.1.2.3). Catalysed by L-lactate dehydrogenase (cytochrome): Rsph17025_0350.
  Acetate <=> Acetyl adenylate. ATP + Acetate <=> Diphosphate + Acetyl adenylate (R00316, EC 6.2.1.1). Catalysed by acetyl-CoA synthetase: Rsph17025_0510, Rsph17025_0782.
  Acetyl adenylate <=> Acetyl-CoA. Acetyl adenylate + CoA <=> AMP + Acetyl-CoA (R00236, EC 6.2.1.1). Catalysed by acetyl-CoA synthetase: Rsph17025_0510, Rsph17025_0782.
  Acetaldehyde <=> Acetate. Acetaldehyde + NAD+ + H2O <=> Acetate + NADH + H+ (R00710, EC 1.2.1.3). Catalysed by aldehyde dehydrogenase (NAD+): Rsph17025_2910, Rsph17025_3348.
  alpha-D-Ribose 1,2-cyclic phosphate 5-phosphate <=> D-Ribose 1,5-bisphosphate. alpha-D-Ribose 1,2-cyclic phosphate 5-phosphate + H2O <=> D-Ribose 1,5-bisphosphate (R10205, EC 3.1.4.55). Catalysed by phosphoribosyl 1,2-cyclic phosphate phosphodiesterase: Rsph17025_0554.
  (S)-Lactate <=> Lactoyl-CoA. Lactoyl-CoA + Propanoate <=> (S)-Lactate + Propanoyl-CoA (R01449, EC 2.8.3.1). Catalysed by propionate CoA-transferase: Rsph17025_1541, Rsph17025_1555.
  Pyruvate <=> (R)-Lactate. (R)-Lactate + 2 Ferricytochrome c <=> Pyruvate + 2 Ferrocytochrome c + 2 H+ (R00197, EC 1.1.2.4). Catalysed by D-lactate dehydrogenase (cytochrome): Rsph17025_0705.
  Pyruvate <=> Acetyl-CoA. Pyruvate + CoA + NAD+ <=> Acetyl-CoA + CO2 + NADH + H+ (R00209, EC 1.2.1.104). Catalysed by pyruvate dehydrogenase E1 component subunit alpha: Rsph17025_1094; pyruvate dehydrogenase E1 component subunit beta: Rsph17025_1093; dihydrolipoyl dehydrogenase: Rsph17025_0074, Rsph17025_1847; pyruvate dehydrogenase E2 component (dihydrolipoyllysine-residue acetyltransferase): Rsph17025_1092.
  Pyruvate <=> (R)-Lactate. (R)-Lactate + NAD+ <=> Pyruvate + NADH + H+ (R00704, EC 1.1.1.28). Catalysed by D-lactate dehydrogenase: Rsph17025_2329.
  Pyruvate <=> L-Cysteine. L-Cysteine + H2O <=> Hydrogen sulfide + Pyruvate + Ammonia (R00782, EC 4.4.1.13). Catalysed by cysteine-S-conjugate beta-lyase: Rsph17025_0147.
  L-Cystine <=> Thiocysteine. L-Cystine + H2O <=> Pyruvate + Ammonia + Thiocysteine (R02408, EC 4.4.1.13). Catalysed by cysteine-S-conjugate beta-lyase: Rsph17025_0147.
  L-Cysteate <=> 3-Sulfopyruvate. L-Cysteate + 2-Oxoglutarate <=> 3-Sulfopyruvate + L-Glutamate (R02433, EC 2.6.1.1). Catalysed by aspartate aminotransferase: Rsph17025_0412, Rsph17025_2058; aspartate aminotransferase: Rsph17025_0121.
  Pyruvate <=> D-Alanine. D-Alanine + 2-Oxoglutarate <=> Pyruvate + D-Glutamate (R01148, EC 2.6.1.21). Catalysed by D-alanine transaminase: Rsph17025_2484.
  D-Alanine <=> D-Alanyl-D-alanine. ATP + 2 D-Alanine <=> ADP + Orthophosphate + D-Alanyl-D-alanine (R01150, EC 6.3.2.4). Catalysed by D-alanine-D-alanine ligase: Rsph17025_0697.
  Pyruvate <=> D-Alanine. D-Amino acid + Pyruvate <=> 2-Oxo acid + D-Alanine (R01344, EC 2.6.1.21). Catalysed by D-alanine transaminase: Rsph17025_2484.
  Pyruvate <=> Mercaptopyruvate. Mercaptopyruvate + Thioredoxin <=> Hydrogen sulfide + Pyruvate + Thioredoxin disulfide (R03105, EC 2.8.1.2). Catalysed by thiosulfate/3-mercaptopyruvate sulfurtransferase: Rsph17025_0122, Rsph17025_0747, Rsph17025_1774.
  3-Sulfinylpyruvate <=> 3-Sulfino-L-alanine. 3-Sulfino-L-alanine + 2-Oxoglutarate <=> 3-Sulfinylpyruvate + L-Glutamate (R02619, EC 2.6.1.1). Catalysed by aspartate aminotransferase: Rsph17025_0412, Rsph17025_2058; aspartate aminotransferase: Rsph17025_0121.
  L-Cysteine + [Enzyme]-cysteine <=> [Enzyme]-S-sulfanylcysteine. [Enzyme]-cysteine + L-Cysteine <=> [Enzyme]-S-sulfanylcysteine + L-Alanine (R07460, EC 2.8.1.7). Catalysed by cysteine desulfurase: Rsph17025_1257, Rsph17025_2363.
  Sulfoacetaldehyde <=> Acetyl phosphate. Sulfoacetaldehyde + Orthophosphate <=> Acetyl phosphate + Sulfite (R05651, EC 2.3.3.15). Catalysed by sulfoacetaldehyde acetyltransferase: Rsph17025_0760.
  Taurine <=> Sulfoacetaldehyde. Taurine + Pyruvate <=> Sulfoacetaldehyde + L-Alanine (R05652, EC 2.6.1.77). Catalysed by taurine-pyruvate aminotransferase: Rsph17025_2972.
  Mercaptopyruvate <=> L-Cysteine. L-Cysteine + 2-Oxoglutarate <=> Mercaptopyruvate + Glutamate (R00896, EC 2.6.1.1). Catalysed by aspartate aminotransferase: Rsph17025_0412, Rsph17025_2058; aspartate aminotransferase: Rsph17025_0121.
  Phosphoenolpyruvate <=> Pyruvate. Nucleoside triphosphate + Pyruvate <=> NDP + Phosphoenolpyruvate (R02320, EC 2.7.1.40). Catalysed by pyruvate kinase: Rsph17025_2486.
  Glyoxylate <=> Glycolate. Glycolate + NAD+ <=> Glyoxylate + NADH + H+ (R00717, EC 1.1.1.26). Catalysed by glyoxylate reductase: Rsph17025_2187.
  2-Oxoglutarate <=> Succinyl-CoA. 2-Oxoglutarate + CoA + NAD+ <=> Succinyl-CoA + CO2 + NADH + H+ (R08549, EC 1.2.1.105). Catalysed by 2-oxoglutarate dehydrogenase E1 component: Rsph17025_0077; dihydrolipoyl dehydrogenase: Rsph17025_0074, Rsph17025_1847; 2-oxoglutarate dehydrogenase E2 component (dihydrolipoamide succinyltransferase): Rsph17025_0076.
  D-Glutamate <=> D-Glutamine. D-Glutamine + H2O <=> D-Glutamate + Ammonia (R01579, EC 3.5.1.2). Catalysed by phosphoribosylformylglycinamidine synthase subunit PurQ / glutaminase: Rsph17025_0713.
  Succinate semialdehyde <=> 2,4-Dihydroxyhept-2-enedioate. Succinate semialdehyde + Pyruvate <=> 2,4-Dihydroxyhept-2-enedioate (R01647, EC 4.1.2.52). Catalysed by 4-hydroxy-2-oxoheptanedioate aldolase: Rsph17025_1540.
  2-Methylprop-2-enoyl-CoA <=> (S)-3-Hydroxyisobutyryl-CoA. 2-Methylprop-2-enoyl-CoA + H2O <=> (S)-3-Hydroxyisobutyryl-CoA (R04224, EC 4.2.1.17). Catalysed by 3-hydroxyacyl-CoA dehydrogenase / enoyl-CoA hydratase / 3-hydroxybutyryl-CoA epimerase: Rsph17025_2296.
  (S)-3-Hydroxyisobutyrate <=> (S)-Methylmalonate semialdehyde. (S)-3-Hydroxyisobutyrate + NAD+ <=> (S)-Methylmalonate semialdehyde + NADH + H+ (R05066, EC 1.1.1.31). Catalysed by 3-hydroxyisobutyrate dehydrogenase: Rsph17025_1337, Rsph17025_1496.
  (S)-Methylmalonate semialdehyde <=> Propanoyl-CoA. (S)-Methylmalonate semialdehyde + CoA + NAD+ <=> Propanoyl-CoA + CO2 + NADH + H+ (R00935, EC 1.2.1.27). Catalysed by malonate-semialdehyde dehydrogenase (acetylating) / methylmalonate-semialdehyde dehydrogenase: Rsph17025_1389.
  (S)-Methylmalonate semialdehyde <=> Methylmalonate. (S)-Methylmalonate semialdehyde + NAD+ + H2O <=> Methylmalonate + NADH + H+ (R03869, EC 1.2.1.3). Catalysed by aldehyde dehydrogenase (NAD+): Rsph17025_2910, Rsph17025_3348.
  Phosphatidylcholine <=> Phosphatidate. Phosphatidylcholine + H2O <=> Phosphatidate + Choline (R01310, EC 3.1.4.4). Catalysed by phospholipase D1/2: Rsph17025_1702.
  D-Phenylalanine <=> Phenylpyruvate. D-Phenylalanine + 2-Oxoglutarate <=> Phenylpyruvate + D-Glutamate (R01582, EC 2.6.1.21). Catalysed by D-alanine transaminase: Rsph17025_2484.
  2-Phenylacetamide <=> Phenylacetic acid. 2-Phenylacetamide + H2O <=> Phenylacetic acid + Ammonia (R02540, EC 3.5.1.4). Catalysed by amidase: Rsph17025_2842.
  3-Fumarylpyruvate <=> Fumarate + Pyruvate. 3-Fumarylpyruvate + H2O <=> Fumarate + Pyruvate (R01085, EC 3.7.1.20). Catalysed by fumarylpyruvate hydrolase: Rsph17025_3042.
  L-Phenylalanine <=> 2-Phenylacetamide. L-Phenylalanine + Oxygen <=> 2-Phenylacetamide + CO2 (R00698, EC 1.11.1.21). Catalysed by catalase-peroxidase: Rsph17025_3306.
  Mandelonitrile <=> Prunasin. Prunasin + H2O <=> Mandelonitrile + D-Glucose (R02558, EC 3.2.1.21). Catalysed by beta-glucosidase: Rsph17025_1146.
  Prunasin <=> Amygdalin. Prunasin + D-Glucose <=> Amygdalin + H2O (R02985, EC 3.2.1.21). Catalysed by beta-glucosidase: Rsph17025_1146.
  Quercetin <=> Isoquercitrin. Isoquercitrin + H2O <=> Quercetin + beta-D-Glucose (R13065, EC 3.2.1.21). Catalysed by beta-glucosidase: Rsph17025_1146.
  4-Coumaryl alcohol <=> p-Hydroxyphenyl lignin (R04007, EC 1.11.1.21). Catalysed by catalase-peroxidase: Rsph17025_3306.
  Coniferyl alcohol <=> Guaiacyl lignin (R02596, EC 1.11.1.21). Catalysed by catalase-peroxidase: Rsph17025_3306.
  Sinapyl alcohol <=> Syringyl lignin (R03919, EC 1.11.1.21). Catalysed by catalase-peroxidase: Rsph17025_3306.
  Itaconate <=> Itaconyl-CoA. ATP + Itaconate + CoA <=> ADP + Orthophosphate + Itaconyl-CoA (R02404, EC 6.2.1.5). Catalysed by succinyl-CoA synthetase alpha subunit: Rsph17025_0078; succinyl-CoA synthetase beta subunit: Rsph17025_0079.
  D-Ribulose <=> Ribitol. Ribitol + NAD+ <=> D-Ribulose + NADH + H+ (R01895, EC 1.1.1.56). Catalysed by ribitol 2-dehydrogenase: Rsph17025_3589.
  GTP <=> GMP. GTP + H2O <=> GMP + Diphosphate (R00426, EC 3.6.1.9). Catalysed by nucleoside triphosphate diphosphatase: Rsph17025_1109.
  GTP <=> Guanosine 3'-diphosphate 5'-triphosphate. ATP + GTP <=> AMP + Guanosine 3'-diphosphate 5'-triphosphate (R00429, EC 2.7.6.5). Catalysed by GTP diphosphokinase / guanosine-3',5'-bis(diphosphate) 3'-diphosphatase: Rsph17025_0326, Rsph17025_2576.
  Guanosine 3'-diphosphate 5'-triphosphate <=> Guanosine 3',5'-bis(diphosphate). Guanosine 3'-diphosphate 5'-triphosphate + H2O <=> Guanosine 3',5'-bis(diphosphate) + Orthophosphate (R03409, EC 3.6.1.11, 3.6.1.40). Catalysed by exopolyphosphatase / guanosine-5'-triphosphate,3'-diphosphate pyrophosphatase: Rsph17025_0397, Rsph17025_1031.
  Guanosine 3',5'-bis(diphosphate) <=> GDP. Guanosine 3',5'-bis(diphosphate) + H2O <=> GDP + Diphosphate (R00336, EC 3.1.7.2). Catalysed by GTP diphosphokinase / guanosine-3',5'-bis(diphosphate) 3'-diphosphatase: Rsph17025_0326, Rsph17025_2576.
  GDP <=> GTP. GTP + Pyruvate <=> GDP + Phosphoenolpyruvate (R00430, EC 2.7.1.40). Catalysed by pyruvate kinase: Rsph17025_2486.
  Guanine <=> GMP. GMP + Diphosphate <=> Guanine + 5-Phospho-alpha-D-ribose 1-diphosphate (R01229, EC 2.4.2.22, 2.4.2.8). Catalysed by hypoxanthine phosphoribosyltransferase: Rsph17025_1044; xanthine phosphoribosyltransferase: Rsph17025_1049.
  Xanthine <=> Xanthosine 5'-phosphate. Xanthosine 5'-phosphate + Diphosphate <=> Xanthine + 5-Phospho-alpha-D-ribose 1-diphosphate (R02142, EC 2.4.2.22, 2.4.2.8). Catalysed by hypoxanthine phosphoribosyltransferase: Rsph17025_1044; xanthine phosphoribosyltransferase: Rsph17025_1049.
  Xanthosine 5'-phosphate <=> Xanthosine. Xanthosine 5'-phosphate + H2O <=> Xanthosine + Orthophosphate (R02719, EC 3.1.3.5). Catalysed by 5'/3'-nucleotidase: Rsph17025_1977.
  Xanthosine <=> Xanthine. Xanthosine + Orthophosphate <=> Xanthine + alpha-D-Ribose 1-phosphate (R02297, EC 2.4.2.1). Catalysed by purine-nucleoside phosphorylase: Rsph17025_2286.
  dGTP <=> dGMP. dGTP + H2O <=> dGMP + Diphosphate (R01855, EC 3.6.1.-). Catalysed by XTP/dITP diphosphohydrolase: Rsph17025_2659.
  dGTP <=> Deoxyguanosine. dGTP + H2O <=> Deoxyguanosine + Triphosphate (R01856, EC 3.1.5.1). Catalysed by dGTPase: Rsph17025_1197.
  Deoxyguanosine <=> dGMP. dGMP + H2O <=> Deoxyguanosine + Orthophosphate (R01968, EC 3.1.3.5, 3.1.3.89). Catalysed by 5'/3'-nucleotidase: Rsph17025_1977; 5'-nucleotidase: Rsph17025_2962.
  Deoxyguanosine <=> Guanine. Deoxyguanosine + Orthophosphate <=> Guanine + 2-Deoxy-D-ribose 1-phosphate (R01969, EC 2.4.2.1). Catalysed by purine-nucleoside phosphorylase: Rsph17025_2286.
  Dihydrofolate <=> Folate. Dihydrofolate + NAD+ <=> Folate + NADH + H+ (R02235, EC 1.5.1.3). Catalysed by dihydrofolate reductase: Rsph17025_0847.
  Folate <=> Tetrahydrofolate. Tetrahydrofolate + 2 NAD+ <=> Folate + 2 NADH + 2 H+ (R00937, EC 1.5.1.3). Catalysed by dihydrofolate reductase: Rsph17025_0847.
  Tetrahydrofolate <=> 10-Formyltetrahydrofolate. 10-Formyltetrahydrofolate + H2O <=> Formate + Tetrahydrofolate (R00944, EC 3.5.1.10). Catalysed by formyltetrahydrofolate deformylase: Rsph17025_2971.
  Folinic acid <=> 5,10-Methenyltetrahydrofolate. ATP + Folinic acid + H+ <=> ADP + Orthophosphate + 5,10-Methenyltetrahydrofolate (R02301, EC 6.3.3.2). Catalysed by 5-formyltetrahydrofolate cyclo-ligase: Rsph17025_0295.
  Tetrahydrofolate <=> 10-Formyltetrahydrofolate. L-Methionyl-tRNA + 10-Formyltetrahydrofolate <=> Tetrahydrofolate + N-Formylmethionyl-tRNA (R03940, EC 2.1.2.9). Catalysed by methionyl-tRNA formyltransferase: Rsph17025_0151.
  Tetrahydrofolate <=> 5,10-Methenyltetrahydrofolate. 5'-Phosphoribosylglycinamide + 5,10-Methenyltetrahydrofolate + H2O <=> 5'-Phosphoribosyl-N-formylglycinamide + Tetrahydrofolate (R04326, EC 2.1.2.2). Catalysed by phosphoribosylglycinamide formyltransferase 1: Rsph17025_3067.
  Folate <=> Tetrahydrofolate. Tetrahydrofolate + 2 NADP+ <=> Folate + 2 NADPH + 2 H+ (R00940, EC 1.5.1.3). Catalysed by dihydrofolate reductase: Rsph17025_0847.
  Dihydrofolate <=> Folate. Dihydrofolate + NADP+ <=> Folate + NADPH + H+ (R02236, EC 1.5.1.3). Catalysed by dihydrofolate reductase: Rsph17025_0847.
  L-Methionine <=> Methanethiol. O-Acetyl-L-homoserine + Methanethiol <=> L-Methionine + Acetate (R00651, EC 2.5.1.49). Catalysed by O-acetylhomoserine (thiol)-lyase: Rsph17025_0776, Rsph17025_1060.
  Thiosulfate <=> Sulfite. Thiosulfate + Cyanide ion <=> Sulfite + Thiocyanate (R01931, EC 2.8.1.1). Catalysed by thiosulfate/3-mercaptopyruvate sulfurtransferase: Rsph17025_0122, Rsph17025_0747, Rsph17025_1774.
  AMP <=> Adenine. AMP + H2O <=> Adenine + D-Ribose 5-phosphate (R00182, EC 3.2.2.4). Catalysed by AMP nucleosidase: Rsph17025_2794.
  Adenosine <=> Adenine. Adenosine + Orthophosphate <=> Adenine + alpha-D-Ribose 1-phosphate (R01561, EC 2.4.2.1). Catalysed by purine-nucleoside phosphorylase: Rsph17025_2286; purine-nucleoside/S-methyl-5'-thioadenosine phosphorylase / adenosine deaminase: Rsph17025_0258.
  AMP <=> Adenine. AMP + Diphosphate <=> Adenine + 5-Phospho-alpha-D-ribose 1-diphosphate (R00190, EC 2.4.2.7). Catalysed by adenine phosphoribosyltransferase: Rsph17025_0625.
  ATP <=> AMP. ATP + H2O <=> AMP + Diphosphate (R00087, EC 3.6.1.9). Catalysed by nucleoside triphosphate diphosphatase: Rsph17025_1109.
  3',5'-Cyclic AMP <=> AMP. 3',5'-Cyclic AMP + H2O <=> AMP (R00191, EC 3.1.4.53). Catalysed by 3',5'-cyclic-AMP phosphodiesterase: Rsph17025_3554.
  dATP <=> dADP. dATP + Pyruvate <=> dADP + Phosphoenolpyruvate (R01138, EC 2.7.1.40). Catalysed by pyruvate kinase: Rsph17025_2486.
  dADP <=> dAMP. ATP + dAMP <=> ADP + dADP (R01547, EC 2.7.4.3). Catalysed by adenylate kinase: Rsph17025_0509, Rsph17025_2513.
  dAMP <=> Deoxyadenosine. dAMP + H2O <=> Deoxyadenosine + Orthophosphate (R02088, EC 3.1.3.5, 3.1.3.89). Catalysed by 5'/3'-nucleotidase: Rsph17025_1977; 5'-nucleotidase: Rsph17025_2962.
  Deoxyadenosine <=> Deoxyinosine. Deoxyadenosine + H2O <=> Deoxyinosine + Ammonia (R02556, EC 3.5.4.4). Catalysed by adenosine deaminase: Rsph17025_0278.
  Deoxyadenosine <=> Adenine. Deoxyadenosine + Orthophosphate <=> Adenine + 2-Deoxy-D-ribose 1-phosphate (R02557, EC 2.4.2.1). Catalysed by purine-nucleoside phosphorylase: Rsph17025_2286.
  Sulfite <=> Sulfate. Sulfite + Quinone + H2O <=> Sulfate + Hydroquinone (R11487, EC 1.8.5.6). Catalysed by sulfite dehydrogenase (quinone) subunit SoeA: Rsph17025_0767; sulfite dehydrogenase (quinone) subunit SoeB: Rsph17025_0768; sulfite dehydrogenase (quinone) subunit SoeC: Rsph17025_0769.
  Methanesulfonic acid <=> Sulfite. Methanesulfonic acid + Reduced FMN + Oxygen <=> FMN + Sulfite + H2O + Formaldehyde (R10206, EC 1.14.14.34, 1.14.14.5). Catalysed by FMN reductase: Rsph17025_0771.
  L-Methionine <=> L-Methionine S-oxide. L-Methionine + Thioredoxin disulfide + H2O <=> L-Methionine S-oxide + Thioredoxin (R02025, EC 1.8.4.14). Catalysed by L-methionine (R)-S-oxide reductase: Rsph17025_2907.
  Cob(I)yrinate a,c diamide <=> Adenosyl cobyrinate a,c diamide. Cob(I)yrinate a,c diamide + ATP <=> Adenosyl cobyrinate a,c diamide + Triphosphate (R05220, EC 2.5.1.17). Catalysed by cob(I)alamin adenosyltransferase: Rsph17025_2555; cob(I)alamin adenosyltransferase: Rsph17025_1514.
  Phytyl diphosphate <=> Geranylgeranyl diphosphate. Geranylgeranyl diphosphate + 3 H+ + 3 NADPH <=> Phytyl diphosphate + 3 NADP+ (R02063, EC 1.3.1.83). Catalysed by geranylgeranyl diphosphate/geranylgeranyl-bacteriochlorophyllide a reductase: Rsph17025_1018.
  1-(5'-Phosphoribosyl)-5-amino-4-imidazolecarboxamide <=> 5-Amino-4-imidazolecarboxyamide. 1-(5'-Phosphoribosyl)-5-amino-4-imidazolecarboxamide + Diphosphate <=> 5-Amino-4-imidazolecarboxyamide + 5-Phospho-alpha-D-ribose 1-diphosphate (R04378, EC 2.4.2.7). Catalysed by adenine phosphoribosyltransferase: Rsph17025_0625.
  Hypoxanthine <=> Adenine. Adenine + H2O <=> Hypoxanthine + Ammonia (R01244, EC 3.5.4.2). Catalysed by adenine deaminase: Rsph17025_0239.
  Hypoxanthine <=> Deoxyinosine. Deoxyinosine + Orthophosphate <=> Hypoxanthine + 2-Deoxy-D-ribose 1-phosphate (R02748, EC 2.4.2.1). Catalysed by purine-nucleoside phosphorylase: Rsph17025_2286.
  IMP <=> Hypoxanthine. IMP + Diphosphate <=> Hypoxanthine + 5-Phospho-alpha-D-ribose 1-diphosphate (R01132, EC 2.4.2.8). Catalysed by hypoxanthine phosphoribosyltransferase: Rsph17025_1044.
  all-trans-Neurosporene <=> Chloroxanthin. all-trans-Neurosporene + H2O <=> Chloroxanthin (R07532, EC 4.2.1.131). Catalysed by carotenoid 1,2-hydratase: Rsph17025_2041.
  Chloroxanthin <=> 3,4-Dihydrospheroidene. Chloroxanthin + S-Adenosyl-L-methionine <=> 3,4-Dihydrospheroidene + S-Adenosyl-L-homocysteine (R07533, EC 2.1.1.210). Catalysed by demethylspheroidene O-methyltransferase: Rsph17025_2038.
  Chloroxanthin <=> Demethylspheroidene (R07534, EC 1.3.99.27). Catalysed by 1-hydroxycarotenoid 3,4-desaturase: Rsph17025_2040.
  Demethylspheroidene <=> Spheroidene. Demethylspheroidene + S-Adenosyl-L-methionine <=> Spheroidene + S-Adenosyl-L-homocysteine (R07535, EC 2.1.1.210). Catalysed by demethylspheroidene O-methyltransferase: Rsph17025_2038.
  Spheroidene <=> Hydroxyspheroidene. Spheroidene + H2O <=> Hydroxyspheroidene (R07536, EC 4.2.1.131). Catalysed by carotenoid 1,2-hydratase: Rsph17025_2041.
  Hydroxyspheroidene <=> Hydroxyspheroidenone. Hydroxyspheroidene + 2 Oxygen + 4 Reduced ferredoxin + 4 H+ <=> Hydroxyspheroidenone + 3 H2O + 4 Oxidized ferredoxin (R07538, EC 1.14.15.9). Catalysed by spheroidene monooxygenase: Rsph17025_1023.
  Spheroidene <=> Spheroidenone. Spheroidene + 2 Oxygen + 4 Reduced ferredoxin + 4 H+ <=> Spheroidenone + 3 H2O + 4 Oxidized ferredoxin (R07537, EC 1.14.15.9). Catalysed by spheroidene monooxygenase: Rsph17025_1023.
  Spheroidenone <=> Hydroxyspheroidenone. Spheroidenone + H2O <=> Hydroxyspheroidenone (R07539, EC 4.2.1.131). Catalysed by carotenoid 1,2-hydratase: Rsph17025_2041.
  Dimethylallyl diphosphate <=> tRNA containing 6-isopentenyladenosine. Dimethylallyl diphosphate + tRNA adenine <=> Diphosphate + tRNA containing 6-isopentenyladenosine (R01122, EC 2.5.1.75). Catalysed by tRNA dimethylallyltransferase: Rsph17025_2154.
  3-Methyl-2-oxobutanoic acid <=> [Dihydrolipoyllysine-residue (2-methylpropanoyl)transferase] S-(2-methylpropanoyl)dihydrolipoyllysine. 3-Methyl-2-oxobutanoic acid + Enzyme N6-(lipoyl)lysine <=> [Dihydrolipoyllysine-residue (2-methylpropanoyl)transferase] S-(2-methylpropanoyl)dihydrolipoyllysine + CO2 (R01701, EC 1.2.4.4). Catalysed by 2-oxoisovalerate dehydrogenase E1 component: Rsph17025_2727.
  2-Oxobutanoate <=> 2-(alpha-Hydroxypropyl)thiamine diphosphate. 2-Oxobutanoate + Thiamin diphosphate <=> 2-(alpha-Hydroxypropyl)thiamine diphosphate + CO2 (R10996, EC 1.2.4.4). Catalysed by 2-oxoisovalerate dehydrogenase E1 component: Rsph17025_2727.
  2-(alpha-Hydroxypropyl)thiamine diphosphate <=> Enzyme N6-(S-propyldihydrolipoyl)lysine. 2-(alpha-Hydroxypropyl)thiamine diphosphate + Enzyme N6-(lipoyl)lysine <=> Enzyme N6-(S-propyldihydrolipoyl)lysine + Thiamin diphosphate (R10997, EC 1.2.4.4). Catalysed by 2-oxoisovalerate dehydrogenase E1 component: Rsph17025_2727.
  (S)-3-Methyl-2-oxopentanoic acid <=> [Dihydrolipoyllysine-residue (2-methylpropanoyl)transferase] S-(2-methylbutanoyl)dihydrolipoyllysine. (S)-3-Methyl-2-oxopentanoic acid + Enzyme N6-(lipoyl)lysine <=> [Dihydrolipoyllysine-residue (2-methylpropanoyl)transferase] S-(2-methylbutanoyl)dihydrolipoyllysine + CO2 (R04225, EC 1.2.4.4). Catalysed by 2-oxoisovalerate dehydrogenase E1 component: Rsph17025_2727.
  alpha-D-Glucose <=> D-Fructose (R00878, EC 5.3.1.5). Catalysed by xylose isomerase: Rsph17025_2615.
  D-Fructose <=> D-Fructose 6-phosphate. ATP + D-Fructose <=> ADP + D-Fructose 6-phosphate (R00760, EC 2.7.1.4). Catalysed by fructokinase: Rsph17025_2239.
  D-Fructose 1-phosphate <=> Glycerone phosphate. D-Fructose 1-phosphate <=> Glycerone phosphate + D-Glyceraldehyde (R02568, EC 4.1.2.13). Catalysed by fructose-bisphosphate aldolase, class II: Rsph17025_2713, Rsph17025_4019; fructose-bisphosphate aldolase, class I: Rsph17025_1096.
  D-Fructose 1-phosphate <=> D-Fructose 1,6-bisphosphate. ATP + D-Fructose 1-phosphate <=> ADP + D-Fructose 1,6-bisphosphate (R13203, EC 2.7.1.56). Catalysed by 1-phosphofructokinase: Rsph17025_0611.
  D-Mannose <=> D-Mannose 6-phosphate. Protein N(pi)-phospho-L-histidine + D-Mannose <=> Protein histidine + D-Mannose 6-phosphate (R02630, EC 2.7.1.191). Catalysed by mannose PTS system EIIA component: Rsph17025_2561.
  D-Fructose <=> D-Fructose 1-phosphate. Protein N(pi)-phospho-L-histidine + D-Fructose <=> Protein histidine + D-Fructose 1-phosphate (R03232, EC 2.7.1.202). Catalysed by fructose PTS system EIIBC or EIIC component: Rsph17025_0612.
  alpha-D-Glucose <=> beta-D-Glucose (R01602, EC 5.1.3.3). Catalysed by aldose 1-epimerase: Rsph17025_3150.
  beta-D-Glucose <=> beta-D-Glucose 6-phosphate. ATP + beta-D-Glucose <=> ADP + beta-D-Glucose 6-phosphate (R01600, EC 2.7.1.2). Catalysed by glucokinase: Rsph17025_1145.
  CTP <=> CMP. CTP + H2O <=> CMP + Diphosphate (R00515, EC 3.6.1.9, 3.6.1.-). Catalysed by nucleoside triphosphate diphosphatase: Rsph17025_1109; nucleoside triphosphate pyrophosphatase: Rsph17025_0600, Rsph17025_2670.
  CMP <=> Cytidine. CMP + H2O <=> Cytidine + Orthophosphate (R00511, EC 3.1.3.5). Catalysed by 5'/3'-nucleotidase: Rsph17025_1977.
  Cytidine <=> Uridine. Cytidine + H2O <=> Uridine + Ammonia (R01878, EC 3.5.4.5). Catalysed by cytidine deaminase: Rsph17025_0275.
  Uracil <=> Cytosine. Cytosine + H2O <=> Uracil + Ammonia (R00974, EC 3.5.4.1). Catalysed by cytosine/creatinine deaminase: Rsph17025_0955.
  Uracil <=> Pseudouridine 5'-phosphate. Uracil + D-Ribose 5-phosphate <=> Pseudouridine 5'-phosphate + H2O (R01055, EC 4.2.1.70). Catalysed by pseudouridylate synthase: Rsph17025_1508.
  CDP <=> CMP. ATP + CMP <=> ADP + CDP (R00512, EC 2.7.4.25). Catalysed by CMP/dCMP kinase: Rsph17025_3881.
  dCTP <=> dUTP. dCTP + H2O <=> dUTP + Ammonia (R02325, EC 3.5.4.13). Catalysed by dCTP deaminase: Rsph17025_1915.
  dUDP <=> dUMP. ATP + dUMP <=> ADP + dUDP (R02098, EC 2.7.4.9). Catalysed by dTMP kinase: Rsph17025_1236.
  L-Lysine <=> (3S)-3,6-Diaminohexanoate (R00461, EC 5.4.3.2). Catalysed by lysine 2,3-aminomutase: Rsph17025_3212.
  (S)-5-Amino-3-oxohexanoic acid <=> L-3-Aminobutyryl-CoA. (S)-5-Amino-3-oxohexanoic acid + Acetyl-CoA <=> L-3-Aminobutyryl-CoA + Acetoacetate (R10564, EC 2.3.1.247). Catalysed by 3-keto-5-aminohexanoate cleavage enzyme: Rsph17025_3412.
  D-Lysine <=> 6-Amino-2-oxohexanoate. D-Lysine + 2-Oxo acid <=> 6-Amino-2-oxohexanoate + D-Amino acid (R02851, EC 2.6.1.21). Catalysed by D-alanine transaminase: Rsph17025_2484.
  L-Serine <=> Dehydroalanine. L-Serine <=> Dehydroalanine + H2O (R00590, EC 4.3.1.17). Catalysed by L-serine dehydratase: Rsph17025_0881.
  L-Serine <=> 5,10-Methylenetetrahydromethanopterin. L-Serine + 5,6,7,8-Tetrahydromethanopterin <=> 5,10-Methylenetetrahydromethanopterin + Glycine + H2O (R09099, EC 2.1.2.1). Catalysed by glycine hydroxymethyltransferase: Rsph17025_0354.
  N-Acetyl-D-glucosamine <=> N-Acetyl-alpha-D-glucosamine 1-phosphate. N-Acetyl-D-glucosamine + ATP <=> N-Acetyl-alpha-D-glucosamine 1-phosphate + ADP (R08968, EC 2.7.1.162, 2.7.1.-). Catalysed by N-acetylmuramate 1-kinase: Rsph17025_2954.
  Chitobiose <=> N-Acetyl-D-glucosamine. Chitobiose + H2O <=> 2 N-Acetyl-D-glucosamine (R00022, EC 3.2.1.52). Catalysed by beta-N-acetylhexosaminidase: Rsph17025_0904.

The pathway described above: Metabolic pathways - Cereibacter sphaeroides ATCC 17025
KEGG pathway rsq01100
